Retinol metabolism in Lactobacillus johnsonii
Subsystem of Lactobacillus johnsonii strain UBA1154 (Tjmoutinho/Lactobacillus), a genome-scale metabolic model of Lactobacillus johnsonii. It holds 4 reactions and 3 genes.
The model file names no subsystems; reactions are grouped by the subsystem or pathway that their identifiers have in BiGG, VMH, KEGG or MetaCyc, so a group may be only a fragment of its pathway.

1. Palmitoyl-CoA:retinol O-acyltransferase, EC 2.3.1.76
   Palmitoyl-CoA + Retinol <=> CoA + Retinol palmitate  (cytosol)
   Genes: 33959_._343_._peg_._521

2. Acyl-CoA:retinol O-acyltransferase, EC 2.3.1.76
   Retinol + Acyl-CoA <=> CoA + H+ + Retinyl ester  (cytosol)
   Genes: 33959_._343_._peg_._521

3. Retinol:NAD+ oxidoreductase, EC 1.1.1.1, 1.1.1.105
   NAD + Retinol <=> NADH + H+ + Retinal  (cytosol)
   Genes: 33959_._343_._peg_._114 or 33959_._343_._peg_._1193

4. Palmitoyl-CoA:retinol O-acyltransferase, EC 2.3.1.76
   Palmitoyl-CoA + 11-cis-Retinol <=> CoA + 11-cis-Retinyl palmitate  (cytosol)
   Genes: 33959_._343_._peg_._521

Genes: 33959_._343_._peg_._521, 33959_._343_._peg_._114, 33959_._343_._peg_._1193